model_EMatrix_LB_no_low (opencobra/cobratoolbox): Reactions with no subsystem (part 48 of 85)
Organism: an organism or community that the file does not name
12155 reactions.

4106. tl_elo_b4167_15_rib1
   7710 EF-G.GTP + 780 EF-Tu.GTP.ala1-tRNA + 240 EF-Tu.GTP.ala2-tRNA + 375 EF-Tu.GTP.arg1-tRNA + 75 EF-Tu.GTP.argX-tRNA + 240 EF-Tu.GTP.asn1-tRNA + 465 EF-Tu.GTP.asp1-tRNA + 90 EF-Tu.GTP.cysT-tRNA + 105 EF-Tu.GTP.gln1-tRNA + 105 EF-Tu.GTP.gln2-tRNA + 420 EF-Tu.GTP.glu1-tRNA + 585 EF-Tu.GTP.gly1-tRNA + 90 EF-Tu.GTP.glyT-tRNA + 120 EF-Tu.GTP.glyU-tRNA + 300 EF-Tu.GTP.hisR-tRNA + 390 EF-Tu.GTP.ile1-tRNA + 15 EF-Tu.GTP.ile2-tRNA + 465 EF-Tu.GTP.leu1-tRNA + 150 EF-Tu.GTP.leu2-tRNA + 150 EF-Tu.GTP.leuU-tRNA + 30 EF-Tu.GTP.leuW-tRNA + 90 EF-Tu.GTP.leuZ-tRNA + 270 EF-Tu.GTP.lys1-tRNA + 135 EF-Tu.GTP.met1-tRNA + 105 EF-Tu.GTP.phe1-tRNA + 165 EF-Tu.GTP.pro1-tRNA + 75 EF-Tu.GTP.pro2-tRNA + 90 EF-Tu.GTP.proL-tRNA + 45 EF-Tu.GTP.proM-tRNA + 90 EF-Tu.GTP.ser1-tRNA + 45 EF-Tu.GTP.ser2-tRNA + 90 EF-Tu.GTP.ser3-tRNA + 30 EF-Tu.GTP.serT-tRNA + 135 EF-Tu.GTP.serV-tRNA + 120 EF-Tu.GTP.thr1-tRNA + 90 EF-Tu.GTP.thr2-tRNA + 150 EF-Tu.GTP.thr3-tRNA + 30 EF-Tu.GTP.thrU-tRNA + 135 EF-Tu.GTP.trpT-tRNA + 90 EF-Tu.GTP.tyr1-tRNA + 330 EF-Tu.GTP.val1-tRNA + 135 EF-Tu.GTP.val2-tRNA + 75 EF-Tu.GTP.val3-tRNA + 38550 mg2 + rib_ini_b4167_15 -> rib_70_elo1_b4167_15_cplx

4107. tl_elo_b4167_15_rib2
   7695 H2O + rib_70_elo1_b4167_15_cplx -> 7695 EF-G.GDP + 7695 EF-Tu.GDP + 780 ala1_tRNA + 240 ala2_tRNA + 375 arg1_tRNA + 75 argX_tRNA + 240 asn1_tRNA + 465 asp1_tRNA + 90 cysT_tRNA + 15 fmet_tRNA + 105 gln1_tRNA + 105 gln2_tRNA + 420 glu1_tRNA + 585 gly1_tRNA + 90 glyT_tRNA + 120 glyU_tRNA + 15390 H+ + 300 hisR_tRNA + 390 ile1_tRNA + 15 ile2_tRNA + 465 leu1_tRNA + 150 leu2_tRNA + 150 leuU_tRNA + 30 leuW_tRNA + 90 leuZ_tRNA + 270 lys1_tRNA + 135 met1_tRNA + 38550 mg2 + 105 phe1_tRNA + 15390 Phosphate + 165 pro1_tRNA + 75 pro2_tRNA + 75 proL_tRNA + 45 proM_tRNA + rib_70_elo2_b4167_15_cplx + 90 ser1_tRNA + 45 ser2_tRNA + 90 ser3_tRNA + 30 serT_tRNA + 135 serV_tRNA + 120 thr1_tRNA + 90 thr2_tRNA + 150 thr3_tRNA + 30 thrU_tRNA + 135 trpT_tRNA + 90 tyr1_tRNA + 330 val1_tRNA + 135 val2_tRNA + 75 val3_tRNA

4108. tl_elo_b4167_1_rib1
   514 EF-G.GTP + 52 EF-Tu.GTP.ala1-tRNA + 16 EF-Tu.GTP.ala2-tRNA + 25 EF-Tu.GTP.arg1-tRNA + 5 EF-Tu.GTP.argX-tRNA + 16 EF-Tu.GTP.asn1-tRNA + 31 EF-Tu.GTP.asp1-tRNA + 6 EF-Tu.GTP.cysT-tRNA + 7 EF-Tu.GTP.gln1-tRNA + 7 EF-Tu.GTP.gln2-tRNA + 28 EF-Tu.GTP.glu1-tRNA + 39 EF-Tu.GTP.gly1-tRNA + 6 EF-Tu.GTP.glyT-tRNA + 8 EF-Tu.GTP.glyU-tRNA + 20 EF-Tu.GTP.hisR-tRNA + 26 EF-Tu.GTP.ile1-tRNA + EF-Tu.GTP.ile2-tRNA + 31 EF-Tu.GTP.leu1-tRNA + 10 EF-Tu.GTP.leu2-tRNA + 10 EF-Tu.GTP.leuU-tRNA + 2 EF-Tu.GTP.leuW-tRNA + 6 EF-Tu.GTP.leuZ-tRNA + 18 EF-Tu.GTP.lys1-tRNA + 9 EF-Tu.GTP.met1-tRNA + 7 EF-Tu.GTP.phe1-tRNA + 11 EF-Tu.GTP.pro1-tRNA + 5 EF-Tu.GTP.pro2-tRNA + 6 EF-Tu.GTP.proL-tRNA + 3 EF-Tu.GTP.proM-tRNA + 6 EF-Tu.GTP.ser1-tRNA + 3 EF-Tu.GTP.ser2-tRNA + 6 EF-Tu.GTP.ser3-tRNA + 2 EF-Tu.GTP.serT-tRNA + 9 EF-Tu.GTP.serV-tRNA + 8 EF-Tu.GTP.thr1-tRNA + 6 EF-Tu.GTP.thr2-tRNA + 10 EF-Tu.GTP.thr3-tRNA + 2 EF-Tu.GTP.thrU-tRNA + 9 EF-Tu.GTP.trpT-tRNA + 6 EF-Tu.GTP.tyr1-tRNA + 22 EF-Tu.GTP.val1-tRNA + 9 EF-Tu.GTP.val2-tRNA + 5 EF-Tu.GTP.val3-tRNA + 2570 mg2 + rib_ini_b4167_1 -> rib_70_elo1_b4167_1_cplx

4109. tl_elo_b4167_1_rib2
   513 H2O + rib_70_elo1_b4167_1_cplx -> 513 EF-G.GDP + 513 EF-Tu.GDP + 52 ala1_tRNA + 16 ala2_tRNA + 25 arg1_tRNA + 5 argX_tRNA + 16 asn1_tRNA + 31 asp1_tRNA + 6 cysT_tRNA + fmet_tRNA + 7 gln1_tRNA + 7 gln2_tRNA + 28 glu1_tRNA + 39 gly1_tRNA + 6 glyT_tRNA + 8 glyU_tRNA + 1026 H+ + 20 hisR_tRNA + 26 ile1_tRNA + ile2_tRNA + 31 leu1_tRNA + 10 leu2_tRNA + 10 leuU_tRNA + 2 leuW_tRNA + 6 leuZ_tRNA + 18 lys1_tRNA + 9 met1_tRNA + 2570 mg2 + 7 phe1_tRNA + 1026 Phosphate + 11 pro1_tRNA + 5 pro2_tRNA + 5 proL_tRNA + 3 proM_tRNA + rib_70_elo2_b4167_1_cplx + 6 ser1_tRNA + 3 ser2_tRNA + 6 ser3_tRNA + 2 serT_tRNA + 9 serV_tRNA + 8 thr1_tRNA + 6 thr2_tRNA + 10 thr3_tRNA + 2 thrU_tRNA + 9 trpT_tRNA + 6 tyr1_tRNA + 22 val1_tRNA + 9 val2_tRNA + 5 val3_tRNA

4110. tl_elo_b4167_30_rib1
   15420 EF-G.GTP + 1560 EF-Tu.GTP.ala1-tRNA + 480 EF-Tu.GTP.ala2-tRNA + 750 EF-Tu.GTP.arg1-tRNA + 150 EF-Tu.GTP.argX-tRNA + 480 EF-Tu.GTP.asn1-tRNA + 930 EF-Tu.GTP.asp1-tRNA + 180 EF-Tu.GTP.cysT-tRNA + 210 EF-Tu.GTP.gln1-tRNA + 210 EF-Tu.GTP.gln2-tRNA + 840 EF-Tu.GTP.glu1-tRNA + 1170 EF-Tu.GTP.gly1-tRNA + 180 EF-Tu.GTP.glyT-tRNA + 240 EF-Tu.GTP.glyU-tRNA + 600 EF-Tu.GTP.hisR-tRNA + 780 EF-Tu.GTP.ile1-tRNA + 30 EF-Tu.GTP.ile2-tRNA + 930 EF-Tu.GTP.leu1-tRNA + 300 EF-Tu.GTP.leu2-tRNA + 300 EF-Tu.GTP.leuU-tRNA + 60 EF-Tu.GTP.leuW-tRNA + 180 EF-Tu.GTP.leuZ-tRNA + 540 EF-Tu.GTP.lys1-tRNA + 270 EF-Tu.GTP.met1-tRNA + 210 EF-Tu.GTP.phe1-tRNA + 330 EF-Tu.GTP.pro1-tRNA + 150 EF-Tu.GTP.pro2-tRNA + 180 EF-Tu.GTP.proL-tRNA + 90 EF-Tu.GTP.proM-tRNA + 180 EF-Tu.GTP.ser1-tRNA + 90 EF-Tu.GTP.ser2-tRNA + 180 EF-Tu.GTP.ser3-tRNA + 60 EF-Tu.GTP.serT-tRNA + 270 EF-Tu.GTP.serV-tRNA + 240 EF-Tu.GTP.thr1-tRNA + 180 EF-Tu.GTP.thr2-tRNA + 300 EF-Tu.GTP.thr3-tRNA + 60 EF-Tu.GTP.thrU-tRNA + 270 EF-Tu.GTP.trpT-tRNA + 180 EF-Tu.GTP.tyr1-tRNA + 660 EF-Tu.GTP.val1-tRNA + 270 EF-Tu.GTP.val2-tRNA + 150 EF-Tu.GTP.val3-tRNA + 77100 mg2 + rib_ini_b4167_30 -> rib_70_elo1_b4167_30_cplx

4111. tl_elo_b4167_30_rib2
   15390 H2O + rib_70_elo1_b4167_30_cplx -> 15390 EF-G.GDP + 15390 EF-Tu.GDP + 1560 ala1_tRNA + 480 ala2_tRNA + 750 arg1_tRNA + 150 argX_tRNA + 480 asn1_tRNA + 930 asp1_tRNA + 180 cysT_tRNA + 30 fmet_tRNA + 210 gln1_tRNA + 210 gln2_tRNA + 840 glu1_tRNA + 1170 gly1_tRNA + 180 glyT_tRNA + 240 glyU_tRNA + 30780 H+ + 600 hisR_tRNA + 780 ile1_tRNA + 30 ile2_tRNA + 930 leu1_tRNA + 300 leu2_tRNA + 300 leuU_tRNA + 60 leuW_tRNA + 180 leuZ_tRNA + 540 lys1_tRNA + 270 met1_tRNA + 77100 mg2 + 210 phe1_tRNA + 30780 Phosphate + 330 pro1_tRNA + 150 pro2_tRNA + 150 proL_tRNA + 90 proM_tRNA + rib_70_elo2_b4167_30_cplx + 180 ser1_tRNA + 90 ser2_tRNA + 180 ser3_tRNA + 60 serT_tRNA + 270 serV_tRNA + 240 thr1_tRNA + 180 thr2_tRNA + 300 thr3_tRNA + 60 thrU_tRNA + 270 trpT_tRNA + 180 tyr1_tRNA + 660 val1_tRNA + 270 val2_tRNA + 150 val3_tRNA

4112. tl_elo_b4168_1_rib1
   152 EF-G.GTP + 10 EF-Tu.GTP.ala1-tRNA + 5 EF-Tu.GTP.ala2-tRNA + 6 EF-Tu.GTP.arg1-tRNA + 2 EF-Tu.GTP.argX-tRNA + 4 EF-Tu.GTP.asn1-tRNA + 12 EF-Tu.GTP.asp1-tRNA + 2 EF-Tu.GTP.cysT-tRNA + 4 EF-Tu.GTP.gln1-tRNA + 3 EF-Tu.GTP.gln2-tRNA + 10 EF-Tu.GTP.glu1-tRNA + 13 EF-Tu.GTP.gly1-tRNA + EF-Tu.GTP.glyU-tRNA + 3 EF-Tu.GTP.hisR-tRNA + 5 EF-Tu.GTP.ile1-tRNA + EF-Tu.GTP.ile2-tRNA + 7 EF-Tu.GTP.leu1-tRNA + 3 EF-Tu.GTP.leu2-tRNA + 4 EF-Tu.GTP.leuU-tRNA + 5 EF-Tu.GTP.leuZ-tRNA + 3 EF-Tu.GTP.lys1-tRNA + 3 EF-Tu.GTP.met1-tRNA + 5 EF-Tu.GTP.phe1-tRNA + 2 EF-Tu.GTP.pro1-tRNA + 2 EF-Tu.GTP.pro2-tRNA + 3 EF-Tu.GTP.proL-tRNA + EF-Tu.GTP.proM-tRNA + EF-Tu.GTP.ser1-tRNA + EF-Tu.GTP.ser2-tRNA + 3 EF-Tu.GTP.serV-tRNA + 3 EF-Tu.GTP.thr1-tRNA + EF-Tu.GTP.thr2-tRNA + 2 EF-Tu.GTP.thr3-tRNA + 2 EF-Tu.GTP.thrU-tRNA + EF-Tu.GTP.trpT-tRNA + 8 EF-Tu.GTP.tyr1-tRNA + 5 EF-Tu.GTP.val1-tRNA + 4 EF-Tu.GTP.val2-tRNA + 2 EF-Tu.GTP.val3-tRNA + 760 mg2 + rib_ini_b4168_1 -> rib_70_elo1_b4168_1_cplx

4113. tl_elo_b4168_1_rib2
   151 H2O + rib_70_elo1_b4168_1_cplx -> 151 EF-G.GDP + 151 EF-Tu.GDP + 10 ala1_tRNA + 5 ala2_tRNA + 6 arg1_tRNA + 2 argX_tRNA + 4 asn1_tRNA + 12 asp1_tRNA + 2 cysT_tRNA + fmet_tRNA + 4 gln1_tRNA + 3 gln2_tRNA + 10 glu1_tRNA + 12 gly1_tRNA + glyU_tRNA + 302 H+ + 3 hisR_tRNA + 5 ile1_tRNA + ile2_tRNA + 7 leu1_tRNA + 3 leu2_tRNA + 4 leuU_tRNA + 5 leuZ_tRNA + 3 lys1_tRNA + 3 met1_tRNA + 760 mg2 + 5 phe1_tRNA + 302 Phosphate + 2 pro1_tRNA + 2 pro2_tRNA + 3 proL_tRNA + proM_tRNA + rib_70_elo2_b4168_1_cplx + ser1_tRNA + ser2_tRNA + 3 serV_tRNA + 3 thr1_tRNA + thr2_tRNA + 2 thr3_tRNA + 2 thrU_tRNA + trpT_tRNA + 8 tyr1_tRNA + 5 val1_tRNA + 4 val2_tRNA + 2 val3_tRNA

4114. tl_elo_b4168_4_rib1
   608 EF-G.GTP + 40 EF-Tu.GTP.ala1-tRNA + 20 EF-Tu.GTP.ala2-tRNA + 24 EF-Tu.GTP.arg1-tRNA + 8 EF-Tu.GTP.argX-tRNA + 16 EF-Tu.GTP.asn1-tRNA + 48 EF-Tu.GTP.asp1-tRNA + 8 EF-Tu.GTP.cysT-tRNA + 16 EF-Tu.GTP.gln1-tRNA + 12 EF-Tu.GTP.gln2-tRNA + 40 EF-Tu.GTP.glu1-tRNA + 52 EF-Tu.GTP.gly1-tRNA + 4 EF-Tu.GTP.glyU-tRNA + 12 EF-Tu.GTP.hisR-tRNA + 20 EF-Tu.GTP.ile1-tRNA + 4 EF-Tu.GTP.ile2-tRNA + 28 EF-Tu.GTP.leu1-tRNA + 12 EF-Tu.GTP.leu2-tRNA + 16 EF-Tu.GTP.leuU-tRNA + 20 EF-Tu.GTP.leuZ-tRNA + 12 EF-Tu.GTP.lys1-tRNA + 12 EF-Tu.GTP.met1-tRNA + 20 EF-Tu.GTP.phe1-tRNA + 8 EF-Tu.GTP.pro1-tRNA + 8 EF-Tu.GTP.pro2-tRNA + 12 EF-Tu.GTP.proL-tRNA + 4 EF-Tu.GTP.proM-tRNA + 4 EF-Tu.GTP.ser1-tRNA + 4 EF-Tu.GTP.ser2-tRNA + 12 EF-Tu.GTP.serV-tRNA + 12 EF-Tu.GTP.thr1-tRNA + 4 EF-Tu.GTP.thr2-tRNA + 8 EF-Tu.GTP.thr3-tRNA + 8 EF-Tu.GTP.thrU-tRNA + 4 EF-Tu.GTP.trpT-tRNA + 32 EF-Tu.GTP.tyr1-tRNA + 20 EF-Tu.GTP.val1-tRNA + 16 EF-Tu.GTP.val2-tRNA + 8 EF-Tu.GTP.val3-tRNA + 3040 mg2 + rib_ini_b4168_4 -> rib_70_elo1_b4168_4_cplx

4115. tl_elo_b4168_4_rib2
   604 H2O + rib_70_elo1_b4168_4_cplx -> 604 EF-G.GDP + 604 EF-Tu.GDP + 40 ala1_tRNA + 20 ala2_tRNA + 24 arg1_tRNA + 8 argX_tRNA + 16 asn1_tRNA + 48 asp1_tRNA + 8 cysT_tRNA + 4 fmet_tRNA + 16 gln1_tRNA + 12 gln2_tRNA + 40 glu1_tRNA + 48 gly1_tRNA + 4 glyU_tRNA + 1208 H+ + 12 hisR_tRNA + 20 ile1_tRNA + 4 ile2_tRNA + 28 leu1_tRNA + 12 leu2_tRNA + 16 leuU_tRNA + 20 leuZ_tRNA + 12 lys1_tRNA + 12 met1_tRNA + 3040 mg2 + 20 phe1_tRNA + 1208 Phosphate + 8 pro1_tRNA + 8 pro2_tRNA + 12 proL_tRNA + 4 proM_tRNA + rib_70_elo2_b4168_4_cplx + 4 ser1_tRNA + 4 ser2_tRNA + 12 serV_tRNA + 12 thr1_tRNA + 4 thr2_tRNA + 8 thr3_tRNA + 8 thrU_tRNA + 4 trpT_tRNA + 32 tyr1_tRNA + 20 val1_tRNA + 16 val2_tRNA + 8 val3_tRNA

4116. tl_elo_b4168_9_rib1
   1368 EF-G.GTP + 90 EF-Tu.GTP.ala1-tRNA + 45 EF-Tu.GTP.ala2-tRNA + 54 EF-Tu.GTP.arg1-tRNA + 18 EF-Tu.GTP.argX-tRNA + 36 EF-Tu.GTP.asn1-tRNA + 108 EF-Tu.GTP.asp1-tRNA + 18 EF-Tu.GTP.cysT-tRNA + 36 EF-Tu.GTP.gln1-tRNA + 27 EF-Tu.GTP.gln2-tRNA + 90 EF-Tu.GTP.glu1-tRNA + 117 EF-Tu.GTP.gly1-tRNA + 9 EF-Tu.GTP.glyU-tRNA + 27 EF-Tu.GTP.hisR-tRNA + 45 EF-Tu.GTP.ile1-tRNA + 9 EF-Tu.GTP.ile2-tRNA + 63 EF-Tu.GTP.leu1-tRNA + 27 EF-Tu.GTP.leu2-tRNA + 36 EF-Tu.GTP.leuU-tRNA + 45 EF-Tu.GTP.leuZ-tRNA + 27 EF-Tu.GTP.lys1-tRNA + 27 EF-Tu.GTP.met1-tRNA + 45 EF-Tu.GTP.phe1-tRNA + 18 EF-Tu.GTP.pro1-tRNA + 18 EF-Tu.GTP.pro2-tRNA + 27 EF-Tu.GTP.proL-tRNA + 9 EF-Tu.GTP.proM-tRNA + 9 EF-Tu.GTP.ser1-tRNA + 9 EF-Tu.GTP.ser2-tRNA + 27 EF-Tu.GTP.serV-tRNA + 27 EF-Tu.GTP.thr1-tRNA + 9 EF-Tu.GTP.thr2-tRNA + 18 EF-Tu.GTP.thr3-tRNA + 18 EF-Tu.GTP.thrU-tRNA + 9 EF-Tu.GTP.trpT-tRNA + 72 EF-Tu.GTP.tyr1-tRNA + 45 EF-Tu.GTP.val1-tRNA + 36 EF-Tu.GTP.val2-tRNA + 18 EF-Tu.GTP.val3-tRNA + 6840 mg2 + rib_ini_b4168_9 -> rib_70_elo1_b4168_9_cplx

4117. tl_elo_b4168_9_rib2
   1359 H2O + rib_70_elo1_b4168_9_cplx -> 1359 EF-G.GDP + 1359 EF-Tu.GDP + 90 ala1_tRNA + 45 ala2_tRNA + 54 arg1_tRNA + 18 argX_tRNA + 36 asn1_tRNA + 108 asp1_tRNA + 18 cysT_tRNA + 9 fmet_tRNA + 36 gln1_tRNA + 27 gln2_tRNA + 90 glu1_tRNA + 108 gly1_tRNA + 9 glyU_tRNA + 2718 H+ + 27 hisR_tRNA + 45 ile1_tRNA + 9 ile2_tRNA + 63 leu1_tRNA + 27 leu2_tRNA + 36 leuU_tRNA + 45 leuZ_tRNA + 27 lys1_tRNA + 27 met1_tRNA + 6840 mg2 + 45 phe1_tRNA + 2718 Phosphate + 18 pro1_tRNA + 18 pro2_tRNA + 27 proL_tRNA + 9 proM_tRNA + rib_70_elo2_b4168_9_cplx + 9 ser1_tRNA + 9 ser2_tRNA + 27 serV_tRNA + 27 thr1_tRNA + 9 thr2_tRNA + 18 thr3_tRNA + 18 thrU_tRNA + 9 trpT_tRNA + 72 tyr1_tRNA + 45 val1_tRNA + 36 val2_tRNA + 18 val3_tRNA

4118. tl_elo_b4169_13_rib1
   5772 EF-G.GTP + 442 EF-Tu.GTP.ala1-tRNA + 143 EF-Tu.GTP.ala2-tRNA + 312 EF-Tu.GTP.arg1-tRNA + 13 EF-Tu.GTP.argU-tRNA + 65 EF-Tu.GTP.argX-tRNA + 325 EF-Tu.GTP.asn1-tRNA + 312 EF-Tu.GTP.asp1-tRNA + 13 EF-Tu.GTP.cysT-tRNA + 182 EF-Tu.GTP.gln1-tRNA + 130 EF-Tu.GTP.gln2-tRNA + 208 EF-Tu.GTP.glu1-tRNA + 325 EF-Tu.GTP.gly1-tRNA + 39 EF-Tu.GTP.glyT-tRNA + 52 EF-Tu.GTP.glyU-tRNA + 104 EF-Tu.GTP.hisR-tRNA + 286 EF-Tu.GTP.ile1-tRNA + 26 EF-Tu.GTP.ile2-tRNA + 234 EF-Tu.GTP.leu1-tRNA + 104 EF-Tu.GTP.leu2-tRNA + 104 EF-Tu.GTP.leuU-tRNA + 13 EF-Tu.GTP.leuW-tRNA + 39 EF-Tu.GTP.leuZ-tRNA + 208 EF-Tu.GTP.lys1-tRNA + 78 EF-Tu.GTP.met1-tRNA + 143 EF-Tu.GTP.phe1-tRNA + 195 EF-Tu.GTP.pro1-tRNA + 78 EF-Tu.GTP.pro2-tRNA + 39 EF-Tu.GTP.proL-tRNA + 65 EF-Tu.GTP.proM-tRNA + 26 EF-Tu.GTP.ser1-tRNA + 78 EF-Tu.GTP.ser2-tRNA + 52 EF-Tu.GTP.ser3-tRNA + 13 EF-Tu.GTP.serT-tRNA + 286 EF-Tu.GTP.serV-tRNA + 91 EF-Tu.GTP.thr1-tRNA + 78 EF-Tu.GTP.thr2-tRNA + 260 EF-Tu.GTP.thr3-tRNA + 39 EF-Tu.GTP.trpT-tRNA + 117 EF-Tu.GTP.tyr1-tRNA + 273 EF-Tu.GTP.val1-tRNA + 91 EF-Tu.GTP.val2-tRNA + 91 EF-Tu.GTP.val3-tRNA + 28860 mg2 + rib_ini_b4169_13 -> rib_70_elo1_b4169_13_cplx

4119. tl_elo_b4169_13_rib2
   5759 H2O + rib_70_elo1_b4169_13_cplx -> 5759 EF-G.GDP + 5759 EF-Tu.GDP + 442 ala1_tRNA + 143 ala2_tRNA + 312 arg1_tRNA + 13 argU_tRNA + 65 argX_tRNA + 312 asn1_tRNA + 312 asp1_tRNA + 13 cysT_tRNA + 13 fmet_tRNA + 182 gln1_tRNA + 130 gln2_tRNA + 208 glu1_tRNA + 325 gly1_tRNA + 39 glyT_tRNA + 52 glyU_tRNA + 11518 H+ + 104 hisR_tRNA + 286 ile1_tRNA + 26 ile2_tRNA + 234 leu1_tRNA + 104 leu2_tRNA + 104 leuU_tRNA + 13 leuW_tRNA + 39 leuZ_tRNA + 208 lys1_tRNA + 78 met1_tRNA + 28860 mg2 + 143 phe1_tRNA + 11518 Phosphate + 195 pro1_tRNA + 78 pro2_tRNA + 39 proL_tRNA + 65 proM_tRNA + rib_70_elo2_b4169_13_cplx + 26 ser1_tRNA + 78 ser2_tRNA + 52 ser3_tRNA + 13 serT_tRNA + 286 serV_tRNA + 91 thr1_tRNA + 78 thr2_tRNA + 260 thr3_tRNA + 39 trpT_tRNA + 117 tyr1_tRNA + 273 val1_tRNA + 91 val2_tRNA + 91 val3_tRNA

4120. tl_elo_b4169_1_rib1
   444 EF-G.GTP + 34 EF-Tu.GTP.ala1-tRNA + 11 EF-Tu.GTP.ala2-tRNA + 24 EF-Tu.GTP.arg1-tRNA + EF-Tu.GTP.argU-tRNA + 5 EF-Tu.GTP.argX-tRNA + 25 EF-Tu.GTP.asn1-tRNA + 24 EF-Tu.GTP.asp1-tRNA + EF-Tu.GTP.cysT-tRNA + 14 EF-Tu.GTP.gln1-tRNA + 10 EF-Tu.GTP.gln2-tRNA + 16 EF-Tu.GTP.glu1-tRNA + 25 EF-Tu.GTP.gly1-tRNA + 3 EF-Tu.GTP.glyT-tRNA + 4 EF-Tu.GTP.glyU-tRNA + 8 EF-Tu.GTP.hisR-tRNA + 22 EF-Tu.GTP.ile1-tRNA + 2 EF-Tu.GTP.ile2-tRNA + 18 EF-Tu.GTP.leu1-tRNA + 8 EF-Tu.GTP.leu2-tRNA + 8 EF-Tu.GTP.leuU-tRNA + EF-Tu.GTP.leuW-tRNA + 3 EF-Tu.GTP.leuZ-tRNA + 16 EF-Tu.GTP.lys1-tRNA + 6 EF-Tu.GTP.met1-tRNA + 11 EF-Tu.GTP.phe1-tRNA + 15 EF-Tu.GTP.pro1-tRNA + 6 EF-Tu.GTP.pro2-tRNA + 3 EF-Tu.GTP.proL-tRNA + 5 EF-Tu.GTP.proM-tRNA + 2 EF-Tu.GTP.ser1-tRNA + 6 EF-Tu.GTP.ser2-tRNA + 4 EF-Tu.GTP.ser3-tRNA + EF-Tu.GTP.serT-tRNA + 22 EF-Tu.GTP.serV-tRNA + 7 EF-Tu.GTP.thr1-tRNA + 6 EF-Tu.GTP.thr2-tRNA + 20 EF-Tu.GTP.thr3-tRNA + 3 EF-Tu.GTP.trpT-tRNA + 9 EF-Tu.GTP.tyr1-tRNA + 21 EF-Tu.GTP.val1-tRNA + 7 EF-Tu.GTP.val2-tRNA + 7 EF-Tu.GTP.val3-tRNA + 2220 mg2 + rib_ini_b4169_1 -> rib_70_elo1_b4169_1_cplx

4121. tl_elo_b4169_1_rib2
   443 H2O + rib_70_elo1_b4169_1_cplx -> 443 EF-G.GDP + 443 EF-Tu.GDP + 34 ala1_tRNA + 11 ala2_tRNA + 24 arg1_tRNA + argU_tRNA + 5 argX_tRNA + 24 asn1_tRNA + 24 asp1_tRNA + cysT_tRNA + fmet_tRNA + 14 gln1_tRNA + 10 gln2_tRNA + 16 glu1_tRNA + 25 gly1_tRNA + 3 glyT_tRNA + 4 glyU_tRNA + 886 H+ + 8 hisR_tRNA + 22 ile1_tRNA + 2 ile2_tRNA + 18 leu1_tRNA + 8 leu2_tRNA + 8 leuU_tRNA + leuW_tRNA + 3 leuZ_tRNA + 16 lys1_tRNA + 6 met1_tRNA + 2220 mg2 + 11 phe1_tRNA + 886 Phosphate + 15 pro1_tRNA + 6 pro2_tRNA + 3 proL_tRNA + 5 proM_tRNA + rib_70_elo2_b4169_1_cplx + 2 ser1_tRNA + 6 ser2_tRNA + 4 ser3_tRNA + serT_tRNA + 22 serV_tRNA + 7 thr1_tRNA + 6 thr2_tRNA + 20 thr3_tRNA + 3 trpT_tRNA + 9 tyr1_tRNA + 21 val1_tRNA + 7 val2_tRNA + 7 val3_tRNA

4122. tl_elo_b4169_26_rib1
   11544 EF-G.GTP + 884 EF-Tu.GTP.ala1-tRNA + 286 EF-Tu.GTP.ala2-tRNA + 624 EF-Tu.GTP.arg1-tRNA + 26 EF-Tu.GTP.argU-tRNA + 130 EF-Tu.GTP.argX-tRNA + 650 EF-Tu.GTP.asn1-tRNA + 624 EF-Tu.GTP.asp1-tRNA + 26 EF-Tu.GTP.cysT-tRNA + 364 EF-Tu.GTP.gln1-tRNA + 260 EF-Tu.GTP.gln2-tRNA + 416 EF-Tu.GTP.glu1-tRNA + 650 EF-Tu.GTP.gly1-tRNA + 78 EF-Tu.GTP.glyT-tRNA + 104 EF-Tu.GTP.glyU-tRNA + 208 EF-Tu.GTP.hisR-tRNA + 572 EF-Tu.GTP.ile1-tRNA + 52 EF-Tu.GTP.ile2-tRNA + 468 EF-Tu.GTP.leu1-tRNA + 208 EF-Tu.GTP.leu2-tRNA + 208 EF-Tu.GTP.leuU-tRNA + 26 EF-Tu.GTP.leuW-tRNA + 78 EF-Tu.GTP.leuZ-tRNA + 416 EF-Tu.GTP.lys1-tRNA + 156 EF-Tu.GTP.met1-tRNA + 286 EF-Tu.GTP.phe1-tRNA + 390 EF-Tu.GTP.pro1-tRNA + 156 EF-Tu.GTP.pro2-tRNA + 78 EF-Tu.GTP.proL-tRNA + 130 EF-Tu.GTP.proM-tRNA + 52 EF-Tu.GTP.ser1-tRNA + 156 EF-Tu.GTP.ser2-tRNA + 104 EF-Tu.GTP.ser3-tRNA + 26 EF-Tu.GTP.serT-tRNA + 572 EF-Tu.GTP.serV-tRNA + 182 EF-Tu.GTP.thr1-tRNA + 156 EF-Tu.GTP.thr2-tRNA + 520 EF-Tu.GTP.thr3-tRNA + 78 EF-Tu.GTP.trpT-tRNA + 234 EF-Tu.GTP.tyr1-tRNA + 546 EF-Tu.GTP.val1-tRNA + 182 EF-Tu.GTP.val2-tRNA + 182 EF-Tu.GTP.val3-tRNA + 57720 mg2 + rib_ini_b4169_26 -> rib_70_elo1_b4169_26_cplx

4123. tl_elo_b4169_26_rib2
   11518 H2O + rib_70_elo1_b4169_26_cplx -> 11518 EF-G.GDP + 11518 EF-Tu.GDP + 884 ala1_tRNA + 286 ala2_tRNA + 624 arg1_tRNA + 26 argU_tRNA + 130 argX_tRNA + 624 asn1_tRNA + 624 asp1_tRNA + 26 cysT_tRNA + 26 fmet_tRNA + 364 gln1_tRNA + 260 gln2_tRNA + 416 glu1_tRNA + 650 gly1_tRNA + 78 glyT_tRNA + 104 glyU_tRNA + 23036 H+ + 208 hisR_tRNA + 572 ile1_tRNA + 52 ile2_tRNA + 468 leu1_tRNA + 208 leu2_tRNA + 208 leuU_tRNA + 26 leuW_tRNA + 78 leuZ_tRNA + 416 lys1_tRNA + 156 met1_tRNA + 57720 mg2 + 286 phe1_tRNA + 23036 Phosphate + 390 pro1_tRNA + 156 pro2_tRNA + 78 proL_tRNA + 130 proM_tRNA + rib_70_elo2_b4169_26_cplx + 52 ser1_tRNA + 156 ser2_tRNA + 104 ser3_tRNA + 26 serT_tRNA + 572 serV_tRNA + 182 thr1_tRNA + 156 thr2_tRNA + 520 thr3_tRNA + 78 trpT_tRNA + 234 tyr1_tRNA + 546 val1_tRNA + 182 val2_tRNA + 182 val3_tRNA

4124. tl_elo_b4170_18_rib1
   11052 EF-G.GTP + 1044 EF-Tu.GTP.ala1-tRNA + 306 EF-Tu.GTP.ala2-tRNA + 666 EF-Tu.GTP.arg1-tRNA + 18 EF-Tu.GTP.argW-tRNA + 90 EF-Tu.GTP.argX-tRNA + 360 EF-Tu.GTP.asn1-tRNA + 504 EF-Tu.GTP.asp1-tRNA + 126 EF-Tu.GTP.cysT-tRNA + 504 EF-Tu.GTP.gln1-tRNA + 306 EF-Tu.GTP.gln2-tRNA + 774 EF-Tu.GTP.glu1-tRNA + 468 EF-Tu.GTP.gly1-tRNA + 108 EF-Tu.GTP.glyU-tRNA + 306 EF-Tu.GTP.hisR-tRNA + 630 EF-Tu.GTP.ile1-tRNA + 54 EF-Tu.GTP.ile2-tRNA + 648 EF-Tu.GTP.leu1-tRNA + 144 EF-Tu.GTP.leu2-tRNA + 180 EF-Tu.GTP.leuU-tRNA + 90 EF-Tu.GTP.leuW-tRNA + 198 EF-Tu.GTP.leuZ-tRNA + 396 EF-Tu.GTP.lys1-tRNA + 108 EF-Tu.GTP.met1-tRNA + 234 EF-Tu.GTP.phe1-tRNA + 432 EF-Tu.GTP.pro1-tRNA + 144 EF-Tu.GTP.pro2-tRNA + 126 EF-Tu.GTP.proL-tRNA + 126 EF-Tu.GTP.proM-tRNA + 90 EF-Tu.GTP.ser1-tRNA + 72 EF-Tu.GTP.ser2-tRNA + 90 EF-Tu.GTP.ser3-tRNA + 90 EF-Tu.GTP.serT-tRNA + 180 EF-Tu.GTP.serV-tRNA + 162 EF-Tu.GTP.thr1-tRNA + 54 EF-Tu.GTP.thr2-tRNA + 216 EF-Tu.GTP.thr3-tRNA + 126 EF-Tu.GTP.trpT-tRNA + 198 EF-Tu.GTP.tyr1-tRNA + 504 EF-Tu.GTP.val1-tRNA + 108 EF-Tu.GTP.val2-tRNA + 72 EF-Tu.GTP.val3-tRNA + 55260 mg2 + rib_ini_b4170_18 -> rib_70_elo1_b4170_18_cplx

4125. tl_elo_b4170_18_rib2
   11034 H2O + rib_70_elo1_b4170_18_cplx -> 11034 EF-G.GDP + 11034 EF-Tu.GDP + 1044 ala1_tRNA + 306 ala2_tRNA + 666 arg1_tRNA + 18 argW_tRNA + 90 argX_tRNA + 360 asn1_tRNA + 504 asp1_tRNA + 126 cysT_tRNA + 18 fmet_tRNA + 504 gln1_tRNA + 306 gln2_tRNA + 756 glu1_tRNA + 468 gly1_tRNA + 108 glyU_tRNA + 22068 H+ + 306 hisR_tRNA + 630 ile1_tRNA + 54 ile2_tRNA + 648 leu1_tRNA + 144 leu2_tRNA + 180 leuU_tRNA + 90 leuW_tRNA + 198 leuZ_tRNA + 396 lys1_tRNA + 108 met1_tRNA + 55260 mg2 + 234 phe1_tRNA + 22068 Phosphate + 432 pro1_tRNA + 144 pro2_tRNA + 126 proL_tRNA + 126 proM_tRNA + rib_70_elo2_b4170_18_cplx + 90 ser1_tRNA + 72 ser2_tRNA + 90 ser3_tRNA + 90 serT_tRNA + 180 serV_tRNA + 162 thr1_tRNA + 54 thr2_tRNA + 216 thr3_tRNA + 126 trpT_tRNA + 198 tyr1_tRNA + 504 val1_tRNA + 108 val2_tRNA + 72 val3_tRNA

4126. tl_elo_b4170_1_rib1
   614 EF-G.GTP + 58 EF-Tu.GTP.ala1-tRNA + 17 EF-Tu.GTP.ala2-tRNA + 37 EF-Tu.GTP.arg1-tRNA + EF-Tu.GTP.argW-tRNA + 5 EF-Tu.GTP.argX-tRNA + 20 EF-Tu.GTP.asn1-tRNA + 28 EF-Tu.GTP.asp1-tRNA + 7 EF-Tu.GTP.cysT-tRNA + 28 EF-Tu.GTP.gln1-tRNA + 17 EF-Tu.GTP.gln2-tRNA + 43 EF-Tu.GTP.glu1-tRNA + 26 EF-Tu.GTP.gly1-tRNA + 6 EF-Tu.GTP.glyU-tRNA + 17 EF-Tu.GTP.hisR-tRNA + 35 EF-Tu.GTP.ile1-tRNA + 3 EF-Tu.GTP.ile2-tRNA + 36 EF-Tu.GTP.leu1-tRNA + 8 EF-Tu.GTP.leu2-tRNA + 10 EF-Tu.GTP.leuU-tRNA + 5 EF-Tu.GTP.leuW-tRNA + 11 EF-Tu.GTP.leuZ-tRNA + 22 EF-Tu.GTP.lys1-tRNA + 6 EF-Tu.GTP.met1-tRNA + 13 EF-Tu.GTP.phe1-tRNA + 24 EF-Tu.GTP.pro1-tRNA + 8 EF-Tu.GTP.pro2-tRNA + 7 EF-Tu.GTP.proL-tRNA + 7 EF-Tu.GTP.proM-tRNA + 5 EF-Tu.GTP.ser1-tRNA + 4 EF-Tu.GTP.ser2-tRNA + 5 EF-Tu.GTP.ser3-tRNA + 5 EF-Tu.GTP.serT-tRNA + 10 EF-Tu.GTP.serV-tRNA + 9 EF-Tu.GTP.thr1-tRNA + 3 EF-Tu.GTP.thr2-tRNA + 12 EF-Tu.GTP.thr3-tRNA + 7 EF-Tu.GTP.trpT-tRNA + 11 EF-Tu.GTP.tyr1-tRNA + 28 EF-Tu.GTP.val1-tRNA + 6 EF-Tu.GTP.val2-tRNA + 4 EF-Tu.GTP.val3-tRNA + 3070 mg2 + rib_ini_b4170_1 -> rib_70_elo1_b4170_1_cplx

4127. tl_elo_b4170_1_rib2
   613 H2O + rib_70_elo1_b4170_1_cplx -> 613 EF-G.GDP + 613 EF-Tu.GDP + 58 ala1_tRNA + 17 ala2_tRNA + 37 arg1_tRNA + argW_tRNA + 5 argX_tRNA + 20 asn1_tRNA + 28 asp1_tRNA + 7 cysT_tRNA + fmet_tRNA + 28 gln1_tRNA + 17 gln2_tRNA + 42 glu1_tRNA + 26 gly1_tRNA + 6 glyU_tRNA + 1226 H+ + 17 hisR_tRNA + 35 ile1_tRNA + 3 ile2_tRNA + 36 leu1_tRNA + 8 leu2_tRNA + 10 leuU_tRNA + 5 leuW_tRNA + 11 leuZ_tRNA + 22 lys1_tRNA + 6 met1_tRNA + 3070 mg2 + 13 phe1_tRNA + 1226 Phosphate + 24 pro1_tRNA + 8 pro2_tRNA + 7 proL_tRNA + 7 proM_tRNA + rib_70_elo2_b4170_1_cplx + 5 ser1_tRNA + 4 ser2_tRNA + 5 ser3_tRNA + 5 serT_tRNA + 10 serV_tRNA + 9 thr1_tRNA + 3 thr2_tRNA + 12 thr3_tRNA + 7 trpT_tRNA + 11 tyr1_tRNA + 28 val1_tRNA + 6 val2_tRNA + 4 val3_tRNA

4128. tl_elo_b4170_36_rib1
   22104 EF-G.GTP + 2088 EF-Tu.GTP.ala1-tRNA + 612 EF-Tu.GTP.ala2-tRNA + 1332 EF-Tu.GTP.arg1-tRNA + 36 EF-Tu.GTP.argW-tRNA + 180 EF-Tu.GTP.argX-tRNA + 720 EF-Tu.GTP.asn1-tRNA + 1008 EF-Tu.GTP.asp1-tRNA + 252 EF-Tu.GTP.cysT-tRNA + 1008 EF-Tu.GTP.gln1-tRNA + 612 EF-Tu.GTP.gln2-tRNA + 1548 EF-Tu.GTP.glu1-tRNA + 936 EF-Tu.GTP.gly1-tRNA + 216 EF-Tu.GTP.glyU-tRNA + 612 EF-Tu.GTP.hisR-tRNA + 1260 EF-Tu.GTP.ile1-tRNA + 108 EF-Tu.GTP.ile2-tRNA + 1296 EF-Tu.GTP.leu1-tRNA + 288 EF-Tu.GTP.leu2-tRNA + 360 EF-Tu.GTP.leuU-tRNA + 180 EF-Tu.GTP.leuW-tRNA + 396 EF-Tu.GTP.leuZ-tRNA + 792 EF-Tu.GTP.lys1-tRNA + 216 EF-Tu.GTP.met1-tRNA + 468 EF-Tu.GTP.phe1-tRNA + 864 EF-Tu.GTP.pro1-tRNA + 288 EF-Tu.GTP.pro2-tRNA + 252 EF-Tu.GTP.proL-tRNA + 252 EF-Tu.GTP.proM-tRNA + 180 EF-Tu.GTP.ser1-tRNA + 144 EF-Tu.GTP.ser2-tRNA + 180 EF-Tu.GTP.ser3-tRNA + 180 EF-Tu.GTP.serT-tRNA + 360 EF-Tu.GTP.serV-tRNA + 324 EF-Tu.GTP.thr1-tRNA + 108 EF-Tu.GTP.thr2-tRNA + 432 EF-Tu.GTP.thr3-tRNA + 252 EF-Tu.GTP.trpT-tRNA + 396 EF-Tu.GTP.tyr1-tRNA + 1008 EF-Tu.GTP.val1-tRNA + 216 EF-Tu.GTP.val2-tRNA + 144 EF-Tu.GTP.val3-tRNA + 110520 mg2 + rib_ini_b4170_36 -> rib_70_elo1_b4170_36_cplx

4129. tl_elo_b4170_36_rib2
   22068 H2O + rib_70_elo1_b4170_36_cplx -> 22068 EF-G.GDP + 22068 EF-Tu.GDP + 2088 ala1_tRNA + 612 ala2_tRNA + 1332 arg1_tRNA + 36 argW_tRNA + 180 argX_tRNA + 720 asn1_tRNA + 1008 asp1_tRNA + 252 cysT_tRNA + 36 fmet_tRNA + 1008 gln1_tRNA + 612 gln2_tRNA + 1512 glu1_tRNA + 936 gly1_tRNA + 216 glyU_tRNA + 44136 H+ + 612 hisR_tRNA + 1260 ile1_tRNA + 108 ile2_tRNA + 1296 leu1_tRNA + 288 leu2_tRNA + 360 leuU_tRNA + 180 leuW_tRNA + 396 leuZ_tRNA + 792 lys1_tRNA + 216 met1_tRNA + 110520 mg2 + 468 phe1_tRNA + 44136 Phosphate + 864 pro1_tRNA + 288 pro2_tRNA + 252 proL_tRNA + 252 proM_tRNA + rib_70_elo2_b4170_36_cplx + 180 ser1_tRNA + 144 ser2_tRNA + 180 ser3_tRNA + 180 serT_tRNA + 360 serV_tRNA + 324 thr1_tRNA + 108 thr2_tRNA + 432 thr3_tRNA + 252 trpT_tRNA + 396 tyr1_tRNA + 1008 val1_tRNA + 216 val2_tRNA + 144 val3_tRNA

4130. tl_elo_b4171_18_rib1
   5670 EF-G.GTP + 540 EF-Tu.GTP.ala1-tRNA + 180 EF-Tu.GTP.ala2-tRNA + 270 EF-Tu.GTP.arg1-tRNA + 36 EF-Tu.GTP.argU-tRNA + 36 EF-Tu.GTP.argW-tRNA + 90 EF-Tu.GTP.argX-tRNA + 36 EF-Tu.GTP.asn1-tRNA + 306 EF-Tu.GTP.asp1-tRNA + 36 EF-Tu.GTP.cysT-tRNA + 216 EF-Tu.GTP.gln1-tRNA + 108 EF-Tu.GTP.gln2-tRNA + 432 EF-Tu.GTP.glu1-tRNA + 216 EF-Tu.GTP.gly1-tRNA + 36 EF-Tu.GTP.glyT-tRNA + 108 EF-Tu.GTP.glyU-tRNA + 144 EF-Tu.GTP.hisR-tRNA + 306 EF-Tu.GTP.ile1-tRNA + 36 EF-Tu.GTP.ile2-tRNA + 180 EF-Tu.GTP.leu1-tRNA + 198 EF-Tu.GTP.leu2-tRNA + 144 EF-Tu.GTP.leuU-tRNA + 36 EF-Tu.GTP.leuW-tRNA + 108 EF-Tu.GTP.leuZ-tRNA + 180 EF-Tu.GTP.lys1-tRNA + 126 EF-Tu.GTP.met1-tRNA + 162 EF-Tu.GTP.phe1-tRNA + 180 EF-Tu.GTP.pro1-tRNA + 36 EF-Tu.GTP.pro2-tRNA + 90 EF-Tu.GTP.proM-tRNA + 54 EF-Tu.GTP.ser1-tRNA + 36 EF-Tu.GTP.ser2-tRNA + 90 EF-Tu.GTP.ser3-tRNA + 72 EF-Tu.GTP.serT-tRNA + 108 EF-Tu.GTP.serV-tRNA + 36 EF-Tu.GTP.thr1-tRNA + 18 EF-Tu.GTP.thr2-tRNA + 162 EF-Tu.GTP.thr3-tRNA + 90 EF-Tu.GTP.trpT-tRNA + 144 EF-Tu.GTP.tyr1-tRNA + 126 EF-Tu.GTP.val1-tRNA + 18 EF-Tu.GTP.val2-tRNA + 144 EF-Tu.GTP.val3-tRNA + 28350 mg2 + rib_ini_b4171_18 -> rib_70_elo1_b4171_18_cplx

4131. tl_elo_b4171_18_rib2
   5652 H2O + rib_70_elo1_b4171_18_cplx -> 5652 EF-G.GDP + 5652 EF-Tu.GDP + 540 ala1_tRNA + 180 ala2_tRNA + 270 arg1_tRNA + 36 argU_tRNA + 36 argW_tRNA + 90 argX_tRNA + 36 asn1_tRNA + 306 asp1_tRNA + 36 cysT_tRNA + 18 fmet_tRNA + 216 gln1_tRNA + 108 gln2_tRNA + 432 glu1_tRNA + 198 gly1_tRNA + 36 glyT_tRNA + 108 glyU_tRNA + 11304 H+ + 144 hisR_tRNA + 306 ile1_tRNA + 36 ile2_tRNA + 180 leu1_tRNA + 198 leu2_tRNA + 144 leuU_tRNA + 36 leuW_tRNA + 108 leuZ_tRNA + 180 lys1_tRNA + 126 met1_tRNA + 28350 mg2 + 162 phe1_tRNA + 11304 Phosphate + 180 pro1_tRNA + 36 pro2_tRNA + 90 proM_tRNA + rib_70_elo2_b4171_18_cplx + 54 ser1_tRNA + 36 ser2_tRNA + 90 ser3_tRNA + 72 serT_tRNA + 108 serV_tRNA + 36 thr1_tRNA + 18 thr2_tRNA + 162 thr3_tRNA + 90 trpT_tRNA + 144 tyr1_tRNA + 126 val1_tRNA + 18 val2_tRNA + 144 val3_tRNA

4132. tl_elo_b4171_1_rib1
   315 EF-G.GTP + 30 EF-Tu.GTP.ala1-tRNA + 10 EF-Tu.GTP.ala2-tRNA + 15 EF-Tu.GTP.arg1-tRNA + 2 EF-Tu.GTP.argU-tRNA + 2 EF-Tu.GTP.argW-tRNA + 5 EF-Tu.GTP.argX-tRNA + 2 EF-Tu.GTP.asn1-tRNA + 17 EF-Tu.GTP.asp1-tRNA + 2 EF-Tu.GTP.cysT-tRNA + 12 EF-Tu.GTP.gln1-tRNA + 6 EF-Tu.GTP.gln2-tRNA + 24 EF-Tu.GTP.glu1-tRNA + 12 EF-Tu.GTP.gly1-tRNA + 2 EF-Tu.GTP.glyT-tRNA + 6 EF-Tu.GTP.glyU-tRNA + 8 EF-Tu.GTP.hisR-tRNA + 17 EF-Tu.GTP.ile1-tRNA + 2 EF-Tu.GTP.ile2-tRNA + 10 EF-Tu.GTP.leu1-tRNA + 11 EF-Tu.GTP.leu2-tRNA + 8 EF-Tu.GTP.leuU-tRNA + 2 EF-Tu.GTP.leuW-tRNA + 6 EF-Tu.GTP.leuZ-tRNA + 10 EF-Tu.GTP.lys1-tRNA + 7 EF-Tu.GTP.met1-tRNA + 9 EF-Tu.GTP.phe1-tRNA + 10 EF-Tu.GTP.pro1-tRNA + 2 EF-Tu.GTP.pro2-tRNA + 5 EF-Tu.GTP.proM-tRNA + 3 EF-Tu.GTP.ser1-tRNA + 2 EF-Tu.GTP.ser2-tRNA + 5 EF-Tu.GTP.ser3-tRNA + 4 EF-Tu.GTP.serT-tRNA + 6 EF-Tu.GTP.serV-tRNA + 2 EF-Tu.GTP.thr1-tRNA + EF-Tu.GTP.thr2-tRNA + 9 EF-Tu.GTP.thr3-tRNA + 5 EF-Tu.GTP.trpT-tRNA + 8 EF-Tu.GTP.tyr1-tRNA + 7 EF-Tu.GTP.val1-tRNA + EF-Tu.GTP.val2-tRNA + 8 EF-Tu.GTP.val3-tRNA + 1575 mg2 + rib_ini_b4171_1 -> rib_70_elo1_b4171_1_cplx

4133. tl_elo_b4171_1_rib2
   314 H2O + rib_70_elo1_b4171_1_cplx -> 314 EF-G.GDP + 314 EF-Tu.GDP + 30 ala1_tRNA + 10 ala2_tRNA + 15 arg1_tRNA + 2 argU_tRNA + 2 argW_tRNA + 5 argX_tRNA + 2 asn1_tRNA + 17 asp1_tRNA + 2 cysT_tRNA + fmet_tRNA + 12 gln1_tRNA + 6 gln2_tRNA + 24 glu1_tRNA + 11 gly1_tRNA + 2 glyT_tRNA + 6 glyU_tRNA + 628 H+ + 8 hisR_tRNA + 17 ile1_tRNA + 2 ile2_tRNA + 10 leu1_tRNA + 11 leu2_tRNA + 8 leuU_tRNA + 2 leuW_tRNA + 6 leuZ_tRNA + 10 lys1_tRNA + 7 met1_tRNA + 1575 mg2 + 9 phe1_tRNA + 628 Phosphate + 10 pro1_tRNA + 2 pro2_tRNA + 5 proM_tRNA + rib_70_elo2_b4171_1_cplx + 3 ser1_tRNA + 2 ser2_tRNA + 5 ser3_tRNA + 4 serT_tRNA + 6 serV_tRNA + 2 thr1_tRNA + thr2_tRNA + 9 thr3_tRNA + 5 trpT_tRNA + 8 tyr1_tRNA + 7 val1_tRNA + val2_tRNA + 8 val3_tRNA

4134. tl_elo_b4171_9_rib1
   2835 EF-G.GTP + 270 EF-Tu.GTP.ala1-tRNA + 90 EF-Tu.GTP.ala2-tRNA + 135 EF-Tu.GTP.arg1-tRNA + 18 EF-Tu.GTP.argU-tRNA + 18 EF-Tu.GTP.argW-tRNA + 45 EF-Tu.GTP.argX-tRNA + 18 EF-Tu.GTP.asn1-tRNA + 153 EF-Tu.GTP.asp1-tRNA + 18 EF-Tu.GTP.cysT-tRNA + 108 EF-Tu.GTP.gln1-tRNA + 54 EF-Tu.GTP.gln2-tRNA + 216 EF-Tu.GTP.glu1-tRNA + 108 EF-Tu.GTP.gly1-tRNA + 18 EF-Tu.GTP.glyT-tRNA + 54 EF-Tu.GTP.glyU-tRNA + 72 EF-Tu.GTP.hisR-tRNA + 153 EF-Tu.GTP.ile1-tRNA + 18 EF-Tu.GTP.ile2-tRNA + 90 EF-Tu.GTP.leu1-tRNA + 99 EF-Tu.GTP.leu2-tRNA + 72 EF-Tu.GTP.leuU-tRNA + 18 EF-Tu.GTP.leuW-tRNA + 54 EF-Tu.GTP.leuZ-tRNA + 90 EF-Tu.GTP.lys1-tRNA + 63 EF-Tu.GTP.met1-tRNA + 81 EF-Tu.GTP.phe1-tRNA + 90 EF-Tu.GTP.pro1-tRNA + 18 EF-Tu.GTP.pro2-tRNA + 45 EF-Tu.GTP.proM-tRNA + 27 EF-Tu.GTP.ser1-tRNA + 18 EF-Tu.GTP.ser2-tRNA + 45 EF-Tu.GTP.ser3-tRNA + 36 EF-Tu.GTP.serT-tRNA + 54 EF-Tu.GTP.serV-tRNA + 18 EF-Tu.GTP.thr1-tRNA + 9 EF-Tu.GTP.thr2-tRNA + 81 EF-Tu.GTP.thr3-tRNA + 45 EF-Tu.GTP.trpT-tRNA + 72 EF-Tu.GTP.tyr1-tRNA + 63 EF-Tu.GTP.val1-tRNA + 9 EF-Tu.GTP.val2-tRNA + 72 EF-Tu.GTP.val3-tRNA + 14175 mg2 + rib_ini_b4171_9 -> rib_70_elo1_b4171_9_cplx

4135. tl_elo_b4171_9_rib2
   2826 H2O + rib_70_elo1_b4171_9_cplx -> 2826 EF-G.GDP + 2826 EF-Tu.GDP + 270 ala1_tRNA + 90 ala2_tRNA + 135 arg1_tRNA + 18 argU_tRNA + 18 argW_tRNA + 45 argX_tRNA + 18 asn1_tRNA + 153 asp1_tRNA + 18 cysT_tRNA + 9 fmet_tRNA + 108 gln1_tRNA + 54 gln2_tRNA + 216 glu1_tRNA + 99 gly1_tRNA + 18 glyT_tRNA + 54 glyU_tRNA + 5652 H+ + 72 hisR_tRNA + 153 ile1_tRNA + 18 ile2_tRNA + 90 leu1_tRNA + 99 leu2_tRNA + 72 leuU_tRNA + 18 leuW_tRNA + 54 leuZ_tRNA + 90 lys1_tRNA + 63 met1_tRNA + 14175 mg2 + 81 phe1_tRNA + 5652 Phosphate + 90 pro1_tRNA + 18 pro2_tRNA + 45 proM_tRNA + rib_70_elo2_b4171_9_cplx + 27 ser1_tRNA + 18 ser2_tRNA + 45 ser3_tRNA + 36 serT_tRNA + 54 serV_tRNA + 18 thr1_tRNA + 9 thr2_tRNA + 81 thr3_tRNA + 45 trpT_tRNA + 72 tyr1_tRNA + 63 val1_tRNA + 9 val2_tRNA + 72 val3_tRNA

4136. tl_elo_b4172_1_rib1
   101 EF-G.GTP + 5 EF-Tu.GTP.ala1-tRNA + EF-Tu.GTP.ala2-tRNA + 3 EF-Tu.GTP.arg1-tRNA + EF-Tu.GTP.argX-tRNA + 7 EF-Tu.GTP.asn1-tRNA + 3 EF-Tu.GTP.asp1-tRNA + 4 EF-Tu.GTP.gln1-tRNA + 5 EF-Tu.GTP.gln2-tRNA + 5 EF-Tu.GTP.glu1-tRNA + 5 EF-Tu.GTP.gly1-tRNA + 2 EF-Tu.GTP.glyU-tRNA + 5 EF-Tu.GTP.hisR-tRNA + 5 EF-Tu.GTP.ile1-tRNA + 4 EF-Tu.GTP.leu1-tRNA + 2 EF-Tu.GTP.leu2-tRNA + EF-Tu.GTP.leuZ-tRNA + 4 EF-Tu.GTP.lys1-tRNA + EF-Tu.GTP.met1-tRNA + 3 EF-Tu.GTP.phe1-tRNA + 3 EF-Tu.GTP.pro1-tRNA + EF-Tu.GTP.proM-tRNA + EF-Tu.GTP.ser1-tRNA + 6 EF-Tu.GTP.ser2-tRNA + 7 EF-Tu.GTP.serV-tRNA + 2 EF-Tu.GTP.thr1-tRNA + 2 EF-Tu.GTP.thr2-tRNA + EF-Tu.GTP.thr3-tRNA + 3 EF-Tu.GTP.tyr1-tRNA + 2 EF-Tu.GTP.val1-tRNA + 2 EF-Tu.GTP.val2-tRNA + 5 EF-Tu.GTP.val3-tRNA + 505 mg2 + rib_ini_b4172_1 -> rib_70_elo1_b4172_1_cplx

4137. tl_elo_b4172_1_rib2
   100 H2O + rib_70_elo1_b4172_1_cplx -> 100 EF-G.GDP + 100 EF-Tu.GDP + 5 ala1_tRNA + ala2_tRNA + 3 arg1_tRNA + argX_tRNA + 7 asn1_tRNA + 3 asp1_tRNA + fmet_tRNA + 4 gln1_tRNA + 5 gln2_tRNA + 4 glu1_tRNA + 5 gly1_tRNA + 2 glyU_tRNA + 200 H+ + 5 hisR_tRNA + 5 ile1_tRNA + 4 leu1_tRNA + 2 leu2_tRNA + leuZ_tRNA + 4 lys1_tRNA + met1_tRNA + 505 mg2 + 3 phe1_tRNA + 200 Phosphate + 3 pro1_tRNA + proM_tRNA + rib_70_elo2_b4172_1_cplx + ser1_tRNA + 6 ser2_tRNA + 7 serV_tRNA + 2 thr1_tRNA + 2 thr2_tRNA + thr3_tRNA + 3 tyr1_tRNA + 2 val1_tRNA + 2 val2_tRNA + 5 val3_tRNA

4138. tl_elo_b4172_3_rib1
   303 EF-G.GTP + 15 EF-Tu.GTP.ala1-tRNA + 3 EF-Tu.GTP.ala2-tRNA + 9 EF-Tu.GTP.arg1-tRNA + 3 EF-Tu.GTP.argX-tRNA + 21 EF-Tu.GTP.asn1-tRNA + 9 EF-Tu.GTP.asp1-tRNA + 12 EF-Tu.GTP.gln1-tRNA + 15 EF-Tu.GTP.gln2-tRNA + 15 EF-Tu.GTP.glu1-tRNA + 15 EF-Tu.GTP.gly1-tRNA + 6 EF-Tu.GTP.glyU-tRNA + 15 EF-Tu.GTP.hisR-tRNA + 15 EF-Tu.GTP.ile1-tRNA + 12 EF-Tu.GTP.leu1-tRNA + 6 EF-Tu.GTP.leu2-tRNA + 3 EF-Tu.GTP.leuZ-tRNA + 12 EF-Tu.GTP.lys1-tRNA + 3 EF-Tu.GTP.met1-tRNA + 9 EF-Tu.GTP.phe1-tRNA + 9 EF-Tu.GTP.pro1-tRNA + 3 EF-Tu.GTP.proM-tRNA + 3 EF-Tu.GTP.ser1-tRNA + 18 EF-Tu.GTP.ser2-tRNA + 21 EF-Tu.GTP.serV-tRNA + 6 EF-Tu.GTP.thr1-tRNA + 6 EF-Tu.GTP.thr2-tRNA + 3 EF-Tu.GTP.thr3-tRNA + 9 EF-Tu.GTP.tyr1-tRNA + 6 EF-Tu.GTP.val1-tRNA + 6 EF-Tu.GTP.val2-tRNA + 15 EF-Tu.GTP.val3-tRNA + 1515 mg2 + rib_ini_b4172_3 -> rib_70_elo1_b4172_3_cplx

4139. tl_elo_b4172_3_rib2
   300 H2O + rib_70_elo1_b4172_3_cplx -> 300 EF-G.GDP + 300 EF-Tu.GDP + 15 ala1_tRNA + 3 ala2_tRNA + 9 arg1_tRNA + 3 argX_tRNA + 21 asn1_tRNA + 9 asp1_tRNA + 3 fmet_tRNA + 12 gln1_tRNA + 15 gln2_tRNA + 12 glu1_tRNA + 15 gly1_tRNA + 6 glyU_tRNA + 600 H+ + 15 hisR_tRNA + 15 ile1_tRNA + 12 leu1_tRNA + 6 leu2_tRNA + 3 leuZ_tRNA + 12 lys1_tRNA + 3 met1_tRNA + 1515 mg2 + 9 phe1_tRNA + 600 Phosphate + 9 pro1_tRNA + 3 proM_tRNA + rib_70_elo2_b4172_3_cplx + 3 ser1_tRNA + 18 ser2_tRNA + 21 serV_tRNA + 6 thr1_tRNA + 6 thr2_tRNA + 3 thr3_tRNA + 9 tyr1_tRNA + 6 val1_tRNA + 6 val2_tRNA + 15 val3_tRNA

4140. tl_elo_b4172_6_rib1
   606 EF-G.GTP + 30 EF-Tu.GTP.ala1-tRNA + 6 EF-Tu.GTP.ala2-tRNA + 18 EF-Tu.GTP.arg1-tRNA + 6 EF-Tu.GTP.argX-tRNA + 42 EF-Tu.GTP.asn1-tRNA + 18 EF-Tu.GTP.asp1-tRNA + 24 EF-Tu.GTP.gln1-tRNA + 30 EF-Tu.GTP.gln2-tRNA + 30 EF-Tu.GTP.glu1-tRNA + 30 EF-Tu.GTP.gly1-tRNA + 12 EF-Tu.GTP.glyU-tRNA + 30 EF-Tu.GTP.hisR-tRNA + 30 EF-Tu.GTP.ile1-tRNA + 24 EF-Tu.GTP.leu1-tRNA + 12 EF-Tu.GTP.leu2-tRNA + 6 EF-Tu.GTP.leuZ-tRNA + 24 EF-Tu.GTP.lys1-tRNA + 6 EF-Tu.GTP.met1-tRNA + 18 EF-Tu.GTP.phe1-tRNA + 18 EF-Tu.GTP.pro1-tRNA + 6 EF-Tu.GTP.proM-tRNA + 6 EF-Tu.GTP.ser1-tRNA + 36 EF-Tu.GTP.ser2-tRNA + 42 EF-Tu.GTP.serV-tRNA + 12 EF-Tu.GTP.thr1-tRNA + 12 EF-Tu.GTP.thr2-tRNA + 6 EF-Tu.GTP.thr3-tRNA + 18 EF-Tu.GTP.tyr1-tRNA + 12 EF-Tu.GTP.val1-tRNA + 12 EF-Tu.GTP.val2-tRNA + 30 EF-Tu.GTP.val3-tRNA + 3030 mg2 + rib_ini_b4172_6 -> rib_70_elo1_b4172_6_cplx

4141. tl_elo_b4172_6_rib2
   600 H2O + rib_70_elo1_b4172_6_cplx -> 600 EF-G.GDP + 600 EF-Tu.GDP + 30 ala1_tRNA + 6 ala2_tRNA + 18 arg1_tRNA + 6 argX_tRNA + 42 asn1_tRNA + 18 asp1_tRNA + 6 fmet_tRNA + 24 gln1_tRNA + 30 gln2_tRNA + 24 glu1_tRNA + 30 gly1_tRNA + 12 glyU_tRNA + 1200 H+ + 30 hisR_tRNA + 30 ile1_tRNA + 24 leu1_tRNA + 12 leu2_tRNA + 6 leuZ_tRNA + 24 lys1_tRNA + 6 met1_tRNA + 3030 mg2 + 18 phe1_tRNA + 1200 Phosphate + 18 pro1_tRNA + 6 proM_tRNA + rib_70_elo2_b4172_6_cplx + 6 ser1_tRNA + 36 ser2_tRNA + 42 serV_tRNA + 12 thr1_tRNA + 12 thr2_tRNA + 6 thr3_tRNA + 18 tyr1_tRNA + 12 val1_tRNA + 12 val2_tRNA + 30 val3_tRNA

4142. tl_elo_b4173_12_rib1
   5100 EF-G.GTP + 360 EF-Tu.GTP.ala1-tRNA + 96 EF-Tu.GTP.ala2-tRNA + 372 EF-Tu.GTP.arg1-tRNA + 36 EF-Tu.GTP.argU-tRNA + 72 EF-Tu.GTP.argX-tRNA + 108 EF-Tu.GTP.asn1-tRNA + 312 EF-Tu.GTP.asp1-tRNA + 36 EF-Tu.GTP.cysT-tRNA + 228 EF-Tu.GTP.gln1-tRNA + 108 EF-Tu.GTP.gln2-tRNA + 468 EF-Tu.GTP.glu1-tRNA + 204 EF-Tu.GTP.gly1-tRNA + 24 EF-Tu.GTP.glyT-tRNA + 60 EF-Tu.GTP.glyU-tRNA + 132 EF-Tu.GTP.hisR-tRNA + 240 EF-Tu.GTP.ile1-tRNA + 48 EF-Tu.GTP.ile2-tRNA + 252 EF-Tu.GTP.leu1-tRNA + 132 EF-Tu.GTP.leu2-tRNA + 168 EF-Tu.GTP.leuU-tRNA + 36 EF-Tu.GTP.leuZ-tRNA + 180 EF-Tu.GTP.lys1-tRNA + 60 EF-Tu.GTP.met1-tRNA + 156 EF-Tu.GTP.phe1-tRNA + 120 EF-Tu.GTP.pro1-tRNA + 12 EF-Tu.GTP.pro2-tRNA + 48 EF-Tu.GTP.proM-tRNA + 36 EF-Tu.GTP.ser1-tRNA + 36 EF-Tu.GTP.ser2-tRNA + 48 EF-Tu.GTP.ser3-tRNA + 60 EF-Tu.GTP.serV-tRNA + 168 EF-Tu.GTP.thr1-tRNA + 12 EF-Tu.GTP.thr2-tRNA + 96 EF-Tu.GTP.thr3-tRNA + 24 EF-Tu.GTP.thrU-tRNA + 48 EF-Tu.GTP.trpT-tRNA + 84 EF-Tu.GTP.tyr1-tRNA + 192 EF-Tu.GTP.val1-tRNA + 96 EF-Tu.GTP.val2-tRNA + 132 EF-Tu.GTP.val3-tRNA + 25500 mg2 + rib_ini_b4173_12 -> rib_70_elo1_b4173_12_cplx

4143. tl_elo_b4173_12_rib2
   5088 H2O + rib_70_elo1_b4173_12_cplx -> 5088 EF-G.GDP + 5088 EF-Tu.GDP + 360 ala1_tRNA + 96 ala2_tRNA + 372 arg1_tRNA + 36 argU_tRNA + 72 argX_tRNA + 108 asn1_tRNA + 312 asp1_tRNA + 36 cysT_tRNA + 12 fmet_tRNA + 228 gln1_tRNA + 108 gln2_tRNA + 468 glu1_tRNA + 204 gly1_tRNA + 24 glyT_tRNA + 60 glyU_tRNA + 10176 H+ + 132 hisR_tRNA + 228 ile1_tRNA + 48 ile2_tRNA + 252 leu1_tRNA + 132 leu2_tRNA + 168 leuU_tRNA + 36 leuZ_tRNA + 180 lys1_tRNA + 60 met1_tRNA + 25500 mg2 + 156 phe1_tRNA + 10176 Phosphate + 120 pro1_tRNA + 12 pro2_tRNA + 48 proM_tRNA + rib_70_elo2_b4173_12_cplx + 36 ser1_tRNA + 36 ser2_tRNA + 48 ser3_tRNA + 60 serV_tRNA + 168 thr1_tRNA + 12 thr2_tRNA + 96 thr3_tRNA + 24 thrU_tRNA + 48 trpT_tRNA + 84 tyr1_tRNA + 192 val1_tRNA + 96 val2_tRNA + 132 val3_tRNA

4144. tl_elo_b4173_1_rib1
   425 EF-G.GTP + 30 EF-Tu.GTP.ala1-tRNA + 8 EF-Tu.GTP.ala2-tRNA + 31 EF-Tu.GTP.arg1-tRNA + 3 EF-Tu.GTP.argU-tRNA + 6 EF-Tu.GTP.argX-tRNA + 9 EF-Tu.GTP.asn1-tRNA + 26 EF-Tu.GTP.asp1-tRNA + 3 EF-Tu.GTP.cysT-tRNA + 19 EF-Tu.GTP.gln1-tRNA + 9 EF-Tu.GTP.gln2-tRNA + 39 EF-Tu.GTP.glu1-tRNA + 17 EF-Tu.GTP.gly1-tRNA + 2 EF-Tu.GTP.glyT-tRNA + 5 EF-Tu.GTP.glyU-tRNA + 11 EF-Tu.GTP.hisR-tRNA + 20 EF-Tu.GTP.ile1-tRNA + 4 EF-Tu.GTP.ile2-tRNA + 21 EF-Tu.GTP.leu1-tRNA + 11 EF-Tu.GTP.leu2-tRNA + 14 EF-Tu.GTP.leuU-tRNA + 3 EF-Tu.GTP.leuZ-tRNA + 15 EF-Tu.GTP.lys1-tRNA + 5 EF-Tu.GTP.met1-tRNA + 13 EF-Tu.GTP.phe1-tRNA + 10 EF-Tu.GTP.pro1-tRNA + EF-Tu.GTP.pro2-tRNA + 4 EF-Tu.GTP.proM-tRNA + 3 EF-Tu.GTP.ser1-tRNA + 3 EF-Tu.GTP.ser2-tRNA + 4 EF-Tu.GTP.ser3-tRNA + 5 EF-Tu.GTP.serV-tRNA + 14 EF-Tu.GTP.thr1-tRNA + EF-Tu.GTP.thr2-tRNA + 8 EF-Tu.GTP.thr3-tRNA + 2 EF-Tu.GTP.thrU-tRNA + 4 EF-Tu.GTP.trpT-tRNA + 7 EF-Tu.GTP.tyr1-tRNA + 16 EF-Tu.GTP.val1-tRNA + 8 EF-Tu.GTP.val2-tRNA + 11 EF-Tu.GTP.val3-tRNA + 2125 mg2 + rib_ini_b4173_1 -> rib_70_elo1_b4173_1_cplx

4145. tl_elo_b4173_1_rib2
   424 H2O + rib_70_elo1_b4173_1_cplx -> 424 EF-G.GDP + 424 EF-Tu.GDP + 30 ala1_tRNA + 8 ala2_tRNA + 31 arg1_tRNA + 3 argU_tRNA + 6 argX_tRNA + 9 asn1_tRNA + 26 asp1_tRNA + 3 cysT_tRNA + fmet_tRNA + 19 gln1_tRNA + 9 gln2_tRNA + 39 glu1_tRNA + 17 gly1_tRNA + 2 glyT_tRNA + 5 glyU_tRNA + 848 H+ + 11 hisR_tRNA + 19 ile1_tRNA + 4 ile2_tRNA + 21 leu1_tRNA + 11 leu2_tRNA + 14 leuU_tRNA + 3 leuZ_tRNA + 15 lys1_tRNA + 5 met1_tRNA + 2125 mg2 + 13 phe1_tRNA + 848 Phosphate + 10 pro1_tRNA + pro2_tRNA + 4 proM_tRNA + rib_70_elo2_b4173_1_cplx + 3 ser1_tRNA + 3 ser2_tRNA + 4 ser3_tRNA + 5 serV_tRNA + 14 thr1_tRNA + thr2_tRNA + 8 thr3_tRNA + 2 thrU_tRNA + 4 trpT_tRNA + 7 tyr1_tRNA + 16 val1_tRNA + 8 val2_tRNA + 11 val3_tRNA